One subsystem of filtered-Reactions.tbl (DriesClose/Validation-PaRMMoSaHN), a genome-scale metabolic model of an organism or community that the file does not name: 5 reactions and 7 genes.

- H2O + L-Glutamine -> L-Glutamate + NH3 in the cytosol. L-Glutamine amidohydrolase (EC 3.5.1.38, 3.5.1.2), encoded by MAHDIM_06835 and MAHDIM_08320.
- H2O + D-Glutamine -> NH3 + D-Glutamate in the cytosol. D-Glutamine amidohydrolase (EC 3.5.1.38, 3.5.1.2), encoded by MAHDIM_06835 and MAHDIM_08320.
- ATP + L-Aspartate + tRNA(Asp) <-> PPi + H+ + AMP + L-Aspartyl-tRNA(Asp) in the cytosol. L-Aspartate:tRNA(Asp) ligase (AMP-forming) (EC 6.1.1.23), encoded by MAHDIM_10400 or MAHDIM_11330.
- ATP + L-Aspartate + tRNA(Asn) -> PPi + H+ + AMP + Asp-tRNA(Asn) in the cytosol. L-Aspartate:tRNAAsn ligase (AMP-forming) (EC 6.1.1.23), encoded by MAHDIM_10400 or MAHDIM_11330.
- 2 H2O + ATP + L-Glutamine + Asp-tRNA(Asn) -> Phosphate + 2 H+ + ADP + L-Glutamate + L-Asparagine + tRNA(Asn) in the cytosol. asparaginyl-tRNA synthase (glutamine-hydrolysing) (EC 6.3.5.6), encoded by (MAHDIM_01415 or MAHDIM_01435) and MAHDIM_01425.

Subsystem: L-asparagine biosynthesis III (tRNA-dependent)